One subsystem of GCA_900200035.1 (dienerlab/2026_strain_course), a genome-scale metabolic model of an organism or community that the file does not name: 5 reactions and 3 genes.

- Phosphate + 5-Methylthioadenosine <=> Adenine + methylthioribose-1-phosphate in the cytosol. S-methyl-5'-thioadenosine:phosphate S-methyl-5-thio-alpha-D-ribosyl-transferase (EC 2.4.2.28), encoded by FZTC01000012_1_2.
- methylthioribose-1-phosphate <=> methylthioribulose-1-phosphate in the cytosol. 5-Methylthio-5-deoxy-D-ribose-1-phosphate ketol-isomerase (EC 5.3.1.23), encoded by FZTC01000015_1_555.
- Phosphate + 5'-Deoxyadenosine => Adenine + 5-Deoxyribose-1-phosphate in the cytosol. 5-deoxyadenosine phosphorylase (EC 2.4.2.28), encoded by FZTC01000012_1_2.
- 5-Deoxyribose-1-phosphate <=> 5-deoxy-D-ribulose-1-phosphate-c0 in the cytosol. S-methyl-5-thioribose-1-phosphate isomerase (EC 5.3.1.23), encoded by FZTC01000015_1_555.
- 5-deoxy-D-ribulose-1-phosphate-c0 <=> Acetaldehyde + Glycerone-phosphate in the cytosol. 5-deoxyribulose-1-phosphate aldolase (EC 4.1.2.62), encoded by FZTC01000012_1_243.

Subsystem: 5'-deoxyadenosine degradation I